One subsystem of Thermotoga maritima MSB8_GCF_000008545.1.seed (wupeng1998/PEAR), a genome-scale metabolic model of Thermotoga maritima MSB8: 3 reactions.
The model file names no subsystems; reactions are grouped by the subsystem or pathway that their identifiers have in BiGG, VMH, KEGG or MetaCyc, so a group may be only a fragment of its pathway.

- NADPH + O2 + H+ + 3-Octaprenyl-4-hydroxybenzoate => 3,4-dihydroxy-5-all-trans-octaprenylbenzoate + H2O + NADP in the cytosol. RXN-9277 (EC 1.14.13.-), no gene assigned.
- S-Adenosyl-L-methionine + 3,4-dihydroxy-5-all-trans-octaprenylbenzoate => S-Adenosyl-homocysteine + H+ + 3-(3,7,11,15,19,23-octamethyltetracosa-2,6,10,14,18,22-hexaenyl) -4-hydroxy-5-methoxy-benzoic acid in the cytosol. 3-octaprenyl-4,5-dihydroxybenzoate methyltransferase (EC 2.1.1.114), no gene assigned.
- 3-(3,7,11,15,19,23-octamethyltetracosa-2,6,10,14,18,22-hexaenyl) -4-hydroxy-5-methoxy-benzoic acid + H+ => CO2 + 2-Octaprenyl-6-methoxyphenol in the cytosol. RXN-9283 (EC 4.1.1.-), no gene assigned.

Subsystem: ubiquinol-8 biosynthesis (eukaryotic)